Peptide metabolism in Streptococcus agalactiae CCUG 38383
Subsystem of AGORA2 Streptococcus agalactiae CCUG 38383, a genome-scale metabolic model of Streptococcus agalactiae CCUG 38383, version 2.01. It holds 18 reactions and 2 genes.

reaction | equation | compartment | EC | gene rule | PMID
Hydrolysis of L-alanyl-L-aspartate | L-alanyl-L-aspartate + H2O <=> L-alanine + L-aspartate | cytosol | 3.4.11.23 | SAG0066_01295 or SAG0066_05265 | -
Hydrolysis of L-alanyl-L-glutamine | L-alanyl-L-glutamine + H2O <=> L-alanine + L-glutamine | cytosol | 3.4.11.23 | SAG0066_01295 or SAG0066_05265 | -
Hydrolysis of L-alanyl-L-glutamate | L-alanyl-L-glutamate + H2O <=> L-alanine + L-glutamate | cytosol | 3.4.11.23 | SAG0066_01295 or SAG0066_05265 | -
Hydrolysis of L-alanylglycine | L-alanylglycine + H2O <=> L-alanine + Glycine | cytosol | 3.4.11.23 | SAG0066_01295 or SAG0066_05265 | -
Hydrolysis of L-alanyl-L-histidine | L-alanyl-L-histidine + H2O <=> L-alanine + L-histidine | cytosol | 3.4.11.23 | SAG0066_01295 or SAG0066_05265 | -
Hydrolysis of L-alanyl-L-leucine | L-alanyl-L-leucine + H2O <=> L-alanine + L-leucine | cytosol | 3.4.11.23 | SAG0066_01295 or SAG0066_05265 | -
Hydrolysis of L-alanyl-L-threonine | L-alanyl-L-threonine + H2O <=> L-alanine + L-threonine | cytosol | 3.4.11.23 | SAG0066_01295 or SAG0066_05265 | -
Hydrolysis of L-methionyl-L-alanine | H2O + L-methionyl-L-alanine <=> L-alanine + L-methionine | cytosol | 3.4.11.23 | SAG0066_01295 or SAG0066_05265 | -
Hydrolysis of Glycyl-L-methionine | Glycyl-L-methionine + H2O <=> Glycine + L-methionine | cytosol | 3.4.11.23 | SAG0066_01295 or SAG0066_05265 | -
Hydrolysis of Glycyl-L-asparagine | Glycyl-L-asparagine + H2O <=> L-asparagine + Glycine | cytosol | 3.4.11.23 | SAG0066_01295 or SAG0066_05265 | -
Hydrolysis of Glycyl-L-aspartate | Glycyl-L-aspartate + H2O <=> L-aspartate + Glycine | cytosol | 3.4.11.23 | SAG0066_01295 or SAG0066_05265 | -
Hydrolysis of Glycyl-L-glutamine | Glycyl-L-glutamine + H2O <=> L-glutamine + Glycine | cytosol | 3.4.11.23 | SAG0066_01295 or SAG0066_05265 | -
Hydrolysis of Glycyl-L-glutamate | Glycyl-L-glutamate + H2O <=> L-glutamate + Glycine | cytosol | 3.4.11.23 | SAG0066_01295 or SAG0066_05265 | -
Hydrolysis of Glycylleucine | Glycylleucine + H2O <=> Glycine + L-leucine | cytosol | 3.4.11.2 | SAG0066_01295 or SAG0066_05265 | -
Hydrolysis of Glycylphenylalanine | Glycylphenylalanine + H2O <=> Glycine + L-phenylalanine | cytosol | 3.4.11.2 | SAG0066_01295 or SAG0066_05265 | -
Hydrolysis of Prolylglycine | Glycylproline + H2O <=> Glycine + L-proline | cytosol | 3.4.13.18 | SAG0066_01295 or SAG0066_05265 | -
Hydrolysis of Glycyl-L-tyrosine | Glycyl-L-tyrosine + H2O <=> Glycine + L-tyrosine | cytosol | 3.4.11.23 | SAG0066_01295 or SAG0066_05265 | -
Gly-Cys aminopeptidase | Gly-Cys + H2O => L-cysteine + Glycine | cytosol | - | SAG0066_01295 or SAG0066_05265 | -